O-glycan metabolism in Mus musculus
Subsystem of Astrocyte with PAP GSMM (SchroederLabWSU/ecMMU1868-TPS), a genome-scale metabolic model of Mus musculus. It holds 30 reactions and 22 genes.

reaction | equation | compartment | EC | gene rule | PMID
GALNTg_EXP_1: GalNAc transferase, Golgi apparatus | Protein-Linked Serine Or Threonine Residue (O-Glycosylation Site) [Golgi] + 5.80585 prot_A2ANU2 [cytoplasm] + Uridine-5'-Diphosphate-N-Acetyl-D-Galactosamine [Golgi] → Tn Antigen [Golgi] + H+ [Golgi] + Uridine Diphosphate [Golgi] | several | - | Galnt12 | -
CORE3GTg: Core 3 beta-GlcNAc-transferase, Golgi apparatus | Tn Antigen [Golgi] + 174658 prot_Q3USF0 [cytoplasm] + Uridine-5'-Diphosphate-N-Acetyl-Alpha-D-Glucosamine [Golgi] → Core 3 [Golgi] + H+ [Golgi] + Uridine Diphosphate [Golgi] | several | 2.4.1.147 | B3gnt6 | -
CORE4GTg: Core 4 beta6-GalNAc-transferase, Golgi apparatus | Core 3 [Golgi] + 191.689 prot_Q5JCT0 [cytoplasm] + Uridine-5'-Diphosphate-N-Acetyl-Alpha-D-Glucosamine [Golgi] → Core 4 [Golgi] + H+ [Golgi] + Uridine Diphosphate [Golgi] | several | 2.4.1.148 | Gcnt3 | -
CORE5GTg: Core 5 alpha-GalNAc-transferase, Golgi apparatus | Tn Antigen [Golgi] + 0.915963 prot_standard [cytoplasm] + Uridine-5'-Diphosphate-N-Acetyl-D-Galactosamine [Golgi] → Core 5 [Golgi] + H+ [Golgi] + Uridine Diphosphate [Golgi] | several | - | - | -
CORE6GTg: Core 6 beta-GlcNAc-transferase A, Golgi apparatus | Tn Antigen [Golgi] + 21375.5 prot_Q09324 [cytoplasm] + Uridine-5'-Diphosphate-N-Acetyl-Alpha-D-Glucosamine [Golgi] → Core 6 [Golgi] + H+ [Golgi] + Uridine Diphosphate [Golgi] | several | - | Gcnt1 | -
N4Tg: N-acetylgalactosamine 4-beta-galactosyltransferase, Golgi apparatus | Core 6 [Golgi] + 0.915963 prot_standard [cytoplasm] + Uridine-5'-Diphosphate-D-Galactose [Golgi] → F1Alpha [Golgi] + H+ [Golgi] + Uridine Diphosphate [Golgi] | several | - | - | -
CORE7GTg: Core 7 alpha-GalNAc-transferase, Golgi apparatus | Tn Antigen [Golgi] + 0.915963 prot_standard [cytoplasm] + Uridine-5'-Diphosphate-N-Acetyl-D-Galactosamine [Golgi] → Core 7 [Golgi] + H+ [Golgi] + Uridine Diphosphate [Golgi] | several | - | - | -
CORE8GTg: N-acetylgalactosamine 3-alpha-galactosyltransferase, Golgi apparatus | Tn Antigen [Golgi] + 0.915963 prot_standard [cytoplasm] + Uridine-5'-Diphosphate-D-Galactose [Golgi] → Core 8 [Golgi] + H+ [Golgi] + Uridine Diphosphate [Golgi] | several | - | - | -
N3Tg: N-acetylgalactosamine 3-beta-galactosyltransferase, Golgi apparatus | Tn Antigen [Golgi] + 2.44713 prot_Q9JJ06 [cytoplasm] + Uridine-5'-Diphosphate-D-Galactose [Golgi] → T-Antigen (Core 1) [Golgi] + H+ [Golgi] + Uridine Diphosphate [Golgi] | several | 2.4.1.122 | C1galt1 | -
A4GNT1g: Alpha 1,4-N-acetylglucosaminyltransferase, Golgi apparatus | T-Antigen (Core 1) [Golgi] + 136.375 prot_Q14BT6 [cytoplasm] + Uridine-5'-Diphosphate-N-Acetyl-Alpha-D-Glucosamine [Golgi] → GlcNac-Alpha-1,4-Core 1 [Golgi] + H+ [Golgi] + Uridine Diphosphate [Golgi] | several | - | A4gnt | -
CORE2GTg_EXP_1: Core 2 acetylglucosaminyltransferase, Golgi apparatus | T-Antigen (Core 1) [Golgi] + 191.689 prot_Q5JCT0 [cytoplasm] + Uridine-5'-Diphosphate-N-Acetyl-Alpha-D-Glucosamine [Golgi] → Core 2 [Golgi] + H+ [Golgi] + Uridine Diphosphate [Golgi] | several | 2.4.1.102 | Gcnt3 | -
A4GNT2g: Alpha 1,4-N-acetylglucosaminyltransferase, Golgi apparatus | Core 2 [Golgi] + 136.375 prot_Q14BT6 [cytoplasm] + Uridine-5'-Diphosphate-N-Acetyl-Alpha-D-Glucosamine [Golgi] → GlcNac-Alpha-1,4-Core 2 [Golgi] + H+ [Golgi] + Uridine Diphosphate [Golgi] | several | - | A4gnt | -
CORE2GTg_EXP_2: Core 2 acetylglucosaminyltransferase, Golgi apparatus | T-Antigen (Core 1) [Golgi] + 21375.5 prot_Q09324 [cytoplasm] + Uridine-5'-Diphosphate-N-Acetyl-Alpha-D-Glucosamine [Golgi] → Core 2 [Golgi] + H+ [Golgi] + Uridine Diphosphate [Golgi] | several | 2.4.1.102 | Gcnt1 | -
CORE2GTg_EXP_3: Core 2 acetylglucosaminyltransferase, Golgi apparatus | T-Antigen (Core 1) [Golgi] + 22659.1 prot_E9Q649 [cytoplasm] + Uridine-5'-Diphosphate-N-Acetyl-Alpha-D-Glucosamine [Golgi] → Core 2 [Golgi] + H+ [Golgi] + Uridine Diphosphate [Golgi] | several | 2.4.1.102 | Gcnt4 | -
S23Tg: Beta-galactoside alpha-2,3-sialyltransferase (T antigen) | T-Antigen (Core 1) [Golgi] + Cytidine-5'-Monophosphate-N-Acetyl-Beta-Neuraminate [Golgi] + 0.229463 prot_P54751 [cytoplasm] → Cytidine 5'-Monophosphate [Golgi] + H+ [Golgi] + Sialyl-T Antigen [Golgi] | several | - | St3gal1 | -
NS26T2g: Alpha-N-acetylgalactosaminide alpha-2,6-sialyltransferase | Cytidine-5'-Monophosphate-N-Acetyl-Beta-Neuraminate [Golgi] + 0.356671 prot_Q9QZ39 [cytoplasm] + Sialyl-T Antigen [Golgi] → Cytidine 5'-Monophosphate [Golgi] + Disialyl-T Antigen [Golgi] + H+ [Golgi] | several | - | St6galnac1 | -
NS26Tg: Alpha-N-acetylgalactosaminide alpha-2,6-sialyltransferase | Tn Antigen [Golgi] + Cytidine-5'-Monophosphate-N-Acetyl-Beta-Neuraminate [Golgi] + 4.32357 prot_Q9QZ39 [cytoplasm] → Cytidine 5'-Monophosphate [Golgi] + H+ [Golgi] + Sialyl-Tn Antigen [Golgi] | several | 2.4.99.3 | St6galnac1 | -
GALNTg_EXP_10: GalNAc transferase, Golgi apparatus | Protein-Linked Serine Or Threonine Residue (O-Glycosylation Site) [Golgi] + 213.062 prot_Q3UA32 [cytoplasm] + Uridine-5'-Diphosphate-N-Acetyl-D-Galactosamine [Golgi] → Tn Antigen [Golgi] + H+ [Golgi] + Uridine Diphosphate [Golgi] | several | - | Galnt2 | -
GALNTg_EXP_11: GalNAc transferase, Golgi apparatus | Protein-Linked Serine Or Threonine Residue (O-Glycosylation Site) [Golgi] + 6.03738 prot_Q80VA0 [cytoplasm] + Uridine-5'-Diphosphate-N-Acetyl-D-Galactosamine [Golgi] → Tn Antigen [Golgi] + H+ [Golgi] + Uridine Diphosphate [Golgi] | several | - | Galnt7 | -
GALNTg_EXP_12: GalNAc transferase, Golgi apparatus | Protein-Linked Serine Or Threonine Residue (O-Glycosylation Site) [Golgi] + 222.354 prot_Q08EC9 [cytoplasm] + Uridine-5'-Diphosphate-N-Acetyl-D-Galactosamine [Golgi] → Tn Antigen [Golgi] + H+ [Golgi] + Uridine Diphosphate [Golgi] | several | - | Galnt14 | -
GALNTg_EXP_13: GalNAc transferase, Golgi apparatus | Protein-Linked Serine Or Threonine Residue (O-Glycosylation Site) [Golgi] + 0.932073 prot_D3YUC2 [cytoplasm] + Uridine-5'-Diphosphate-N-Acetyl-D-Galactosamine [Golgi] → Tn Antigen [Golgi] + H+ [Golgi] + Uridine Diphosphate [Golgi] | several | - | Galnt11 | -
GALNTg_EXP_14: GalNAc transferase, Golgi apparatus | Protein-Linked Serine Or Threonine Residue (O-Glycosylation Site) [Golgi] + 5.8383 prot_P70419 [cytoplasm] + Uridine-5'-Diphosphate-N-Acetyl-D-Galactosamine [Golgi] → Tn Antigen [Golgi] + H+ [Golgi] + Uridine Diphosphate [Golgi] | several | - | Galnt3 | -
GALNTg_EXP_2: GalNAc transferase, Golgi apparatus | Protein-Linked Serine Or Threonine Residue (O-Glycosylation Site) [Golgi] + 1.27609 prot_E9PVK6 [cytoplasm] + Uridine-5'-Diphosphate-N-Acetyl-D-Galactosamine [Golgi] → Tn Antigen [Golgi] + H+ [Golgi] + Uridine Diphosphate [Golgi] | several | - | Galnt1 | -
GALNTg_EXP_3: GalNAc transferase, Golgi apparatus | Protein-Linked Serine Or Threonine Residue (O-Glycosylation Site) [Golgi] + 2.79097 prot_A0A0G2JGP7 [cytoplasm] + Uridine-5'-Diphosphate-N-Acetyl-D-Galactosamine [Golgi] → Tn Antigen [Golgi] + H+ [Golgi] + Uridine Diphosphate [Golgi] | several | - | Galnt9 | -
GALNTg_EXP_4: GalNAc transferase, Golgi apparatus | Protein-Linked Serine Or Threonine Residue (O-Glycosylation Site) [Golgi] + 5.32781 prot_O08832 [cytoplasm] + Uridine-5'-Diphosphate-N-Acetyl-D-Galactosamine [Golgi] → Tn Antigen [Golgi] + H+ [Golgi] + Uridine Diphosphate [Golgi] | several | - | Galnt4 | -
GALNTg_EXP_5: GalNAc transferase, Golgi apparatus | Protein-Linked Serine Or Threonine Residue (O-Glycosylation Site) [Golgi] + 240.003 prot_Q3TXV9 [cytoplasm] + Uridine-5'-Diphosphate-N-Acetyl-D-Galactosamine [Golgi] → Tn Antigen [Golgi] + H+ [Golgi] + Uridine Diphosphate [Golgi] | several | - | Galnt10 | -
GALNTg_EXP_6: GalNAc transferase, Golgi apparatus | Protein-Linked Serine Or Threonine Residue (O-Glycosylation Site) [Golgi] + 222.163 prot_A2RRI8 [cytoplasm] + Uridine-5'-Diphosphate-N-Acetyl-D-Galactosamine [Golgi] → Tn Antigen [Golgi] + H+ [Golgi] + Uridine Diphosphate [Golgi] | several | - | Galnt13 | -
GALNTg_EXP_7: GalNAc transferase, Golgi apparatus | Protein-Linked Serine Or Threonine Residue (O-Glycosylation Site) [Golgi] + 5.72663 prot_Q8C7U7 [cytoplasm] + Uridine-5'-Diphosphate-N-Acetyl-D-Galactosamine [Golgi] → Tn Antigen [Golgi] + H+ [Golgi] + Uridine Diphosphate [Golgi] | several | - | Galnt6 | -
GALNTg_EXP_8: GalNAc transferase, Golgi apparatus | Protein-Linked Serine Or Threonine Residue (O-Glycosylation Site) [Golgi] + 8.73144 prot_Q9D4M9 [cytoplasm] + Uridine-5'-Diphosphate-N-Acetyl-D-Galactosamine [Golgi] → Tn Antigen [Golgi] + H+ [Golgi] + Uridine Diphosphate [Golgi] | several | - | Galnt15 | -
GALNTg_EXP_9: GalNAc transferase, Golgi apparatus | Protein-Linked Serine Or Threonine Residue (O-Glycosylation Site) [Golgi] + 367.194 prot_Q14B51 [cytoplasm] + Uridine-5'-Diphosphate-N-Acetyl-D-Galactosamine [Golgi] → Tn Antigen [Golgi] + H+ [Golgi] + Uridine Diphosphate [Golgi] | several | - | Galnt5 | -